AGORA2 Bacteroides vulgatus ATCC 8482: Galactose metabolism
Organism: Bacteroides vulgatus ATCC 8482
5 reactions and 32 genes.

1. b-galactosidase, EC 3.2.1.23
   H2O + Lactose → D-Galactose + D-glucose  (cytosol)
   Genes: 435590.12.peg.568 or 435590.12.peg.2862 or 435590.12.peg.645 or 435590.12.peg.171 or 435590.12.peg.2373 or 435590.12.peg.4102 or 435590.12.peg.420 or 435590.12.peg.1234 or 435590.12.peg.2320 or 435590.12.peg.191 or 435590.12.peg.3104 or 435590.12.peg.418 or 435590.12.peg.1936 or 435590.12.peg.319 or 435590.12.peg.2868 or 435590.12.peg.569 or 435590.12.peg.1895 or 435590.12.peg.190 or 435590.12.peg.2869 or 435590.12.peg.1462 or 435590.12.peg.1937 or 435590.12.peg.2310 or 435590.12.peg.1057 or 435590.12.peg.524 or 435590.12.peg.4408 or 435590.12.peg.1913 or 435590.12.peg.189

2. Galactokinase, EC 2.7.1.6
   ATP + D-Galactose → ADP + D-galactopyranose 1-phosphate + H+  (cytosol)
   Genes: 435590.12.peg.2477

3. UDPglucose-Hexose-1-Phosphate Uridylyltransferase, EC 2.7.7.12
   D-galactopyranose 1-phosphate + UDPglucose ⇌ D-Glucose 1-phosphate + UDP-D-galactose(2-)  (cytosol)

4. UTP-glucose-1-phosphate uridylyltransferase (irreversible), EC 2.7.7.64, 2.7.7.9
   D-Glucose 1-phosphate + H+ + UTP → Diphosphate + UDPglucose  (cytosol)

5. UDPglucose 4-Epimerase, EC 5.1.3.2
   UDPglucose ⇌ UDP-D-galactose(2-)  (cytosol)
   Genes: 435590.12.peg.3029 or 435590.12.peg.4286 or 435590.12.peg.3151 or 435590.12.peg.4140